Alternate Carbon Metabolism in Mycoplasma arthritidis 158L3 1
Subsystem of EMBL GEMs Mycoplasma arthritidis 158L3 1, a genome-scale metabolic model of Mycoplasma arthritidis 158L3 1. It holds 26 reactions and 9 genes.
The model file names no subsystems; reactions are grouped by the subsystem or pathway that their identifiers have in BiGG, VMH, KEGG or MetaCyc, so a group may be only a fragment of its pathway.

1. Arginine deiminase, EC 3.5.3.6
   L-Arginine + H2O → L-Citrulline + Ammonium  (cytosol)
   Genes: WP_012498547.1

2. Glycerol kinase, EC 2.7.1.30
   ATP + Glycerol → ADP + Glycerol 3-phosphate + H+  (cytosol)

3. Glycerol-3-phosphate dehydrogenase (NADP), EC 1.1.1.94
   Glycerol 3-phosphate + NADP+ ⇌ Dihydroxyacetone phosphate + H+ + NADPH  (cytosol)
   Genes: WP_012498152.1

4. Maltodextrin glucosidase (maltoheptaose), EC 3.2.1.20
   H2O + Maltoheptaose → D-Glucose + Maltohexaose  (cytosol)
   Genes: WP_012498163.1

5. Xylose isomerase, EC 5.3.1.5
   D-Glucose ⇌ D-Fructose  (cytosol)

6. Hexokinase (D-fructose:ATP), EC 2.7.1.4
   ATP + D-Fructose → ADP + D-Fructose 6-phosphate + H+  (cytosol)

7. D-fructose 6-phosphate phosphatase
   D-Fructose 6-phosphate + H2O → D-Fructose + Phosphate  (cytosol)
   Genes: WP_012498299.1

8. Maltodextrin glucosidase (maltohexaose), EC 3.2.1.20
   H2O + Maltohexaose → D-Glucose + Maltopentaose  (cytosol)
   Genes: WP_012498163.1

9. Maltodextrin glucosidase (maltopentaose), EC 3.2.1.74
   H2O + Maltopentaose → D-Glucose + Maltotetraose  (cytosol)
   Genes: WP_012498163.1

10. Maltodextrin glucosidase (maltotetraose)
   H2O + Maltotetraose → D-Glucose + Maltotriose  (cytosol)
   Genes: WP_012498163.1

11. Maltodextrin glucosidase (maltotriose), EC 3.2.1.20
   H2O + Maltotriose → D-Glucose + Maltose  (cytosol)
   Genes: WP_012498163.1

12. Maltodextrin phosphorylase (maltopentaose), EC 2.4.1.1
   Maltopentaose + Phosphate ⇌ D-Glucose 1-phosphate + Maltotetraose  (cytosol)

13. Maltodextrin phosphorylase (maltohexaose), EC 2.4.1.1
   Maltohexaose + Phosphate ⇌ D-Glucose 1-phosphate + Maltopentaose  (cytosol)

14. Maltodextrin phosphorylase (maltoheptaose), EC 2.4.1.1
   Maltoheptaose + Phosphate ⇌ D-Glucose 1-phosphate + Maltohexaose  (cytosol)

15. Phosphoglucomutase, EC 5.4.2.5
   D-Glucose 1-phosphate ⇌ D-Glucose 6-phosphate  (cytosol)
   Genes: WP_012498347.1

16. Phosphopentomutase, EC 5.4.2, 5.4.2.2, 5.4.2.7
   Alpha-D-Ribose 1-phosphate ⇌ Alpha-D-Ribose 5-phosphate  (cytosol)
   Genes: WP_012497956.1

17. Ribose 5-phosphate phosphatase
   H2O + Alpha-D-Ribose 5-phosphate → Phosphate + D-Ribose  (cytosol)
   Genes: WP_012498299.1

18. Phosphopentomutase 2 (deoxyribose), EC 5.4.2.7
   2-Deoxy-D-ribose 1-phosphate ⇌ 2-Deoxy-D-ribose 5-phosphate  (cytosol)
   Genes: WP_012497956.1

19. Deoxyribose-phosphate aldolase, EC 4.1.2.4
   2-Deoxy-D-ribose 5-phosphate → Acetaldehyde + Glyceraldehyde 3-phosphate  (cytosol)
   Genes: WP_012498104.1

20. Sucrose hydrolyzing enzyme, EC 3.2.1.48
   H2O + Sucrose → D-Fructose + D-Glucose  (cytosol)
   Genes: WP_012498163.1

21. UDP-N-acetyl-D-galactosamine pyrophosphohydrolase (periplasm), EC 3.6.1.45
   H2O + UDP-N-acetyl-D-galactosamine → N-Acetyl-D-galactosamine 1-phosphate + 2 H+ + UMP  (periplasm)
   Genes: WP_012498172.1

22. Acetate-CoA ligase (ADP-forming), EC 6.2.1.13
   ATP + CoA + Propionate (n-C3:0) → ADP + Phosphate + Propanoyl-CoA  (cytosol)

23. Phosphate acetyltransferase, EC 2.3.1.8
   Phosphate + Propanoyl-CoA → CoA + Propanoyl phosphate  (cytosol)

24. Propionate kinase, EC 2.7.2.15
   ADP + Propanoyl phosphate ⇌ ATP + Propionate (n-C3:0)  (cytosol)
   Genes: WP_012498409.1

25. Hexokinase (D-mannose:ATP), EC 2.7.1.7
   ATP + D-Mannose → ADP + H+ + D-Mannose 6-phosphate  (cytosol)

26. Mannose 6-phosphate phosphatase
   H2O + D-Mannose 6-phosphate → D-Mannose + Phosphate  (cytosol)
   Genes: WP_012498299.1

Genes: WP_012498547.1, WP_012498104.1, WP_012498299.1, WP_012498152.1, WP_012498163.1, WP_012498347.1, WP_012498409.1, WP_012497956.1, WP_012498172.1